One subsystem of S34_minglc_871_04-11-2021 (andreas-wagner-uzh/community-assembly-2022), a genome-scale metabolic model of an organism or community that the file does not name: 3 reactions.
The model file names no subsystems; reactions are grouped by the subsystem or pathway that their identifiers have in BiGG, VMH, KEGG or MetaCyc, so a group may be only a fragment of its pathway.

1. retinol: NADP+ oxidoreductase
   NADP + Retinol <-> NADPH + H+ + Retinal  (cytosol)

2. Retinol:NAD+ oxidoreductase
   NAD + Retinol <-> NADH + H+ + Retinal  (cytosol)

3. Palmitoyl-CoA:retinol O-acyltransferase
   Palmitoyl-CoA + Retinol -> CoA + Retinol palmitate  (cytosol)

Subsystem: Retinol metabolism